CL_bin_12_pep (JianfengLiu1/Biohydrogen_GEMs_iMeta): genome-scale metabolic model of an organism or community that the file does not name
File CL_bin_12_pep.xml in the GitHub repository JianfengLiu1/Biohydrogen_GEMs_iMeta.

The model has 1073 reactions, 726 metabolites and 343 genes. Metabolites by compartment: cytosol 500, extracellular space 177, periplasm 49.
The model file names no subsystems; reactions are grouped by the subsystem or pathway that their identifiers have in BiGG, VMH, KEGG or MetaCyc, so a group may be only a fragment of its pathway.

Subsystems (reactions, genes):
- Exchange and demand reactions: 179, 0
- Transport: 106, 57
- Nucleotide Salvage Pathway: 67, 38
- Cofactor and Prosthetic Group Biosynthesis: 66, 30
- Alternate Carbon Metabolism: 56, 39
- Amino Acid Metabolism: 45, 7
- Transport, Inner Membrane: 38, 14
- Nucleotide Metabolism: 33, 15
- Reactions with no subsystem: 30, 10
- Inorganic Ion Transport and Metabolism: 28, 5
- Transport, Outer Membrane Porin: 27, 1
- Transport, extracellular: 26, 16
- Purine and Pyrimidine Biosynthesis: 23, 20
- Glycolysis / Gluconeogenesis: 18, 27
- Arginine and proline metabolism: 17, 8
- Cell Envelope Biosynthesis: 16, 14
- Tyrosine, Tryptophan, and Phenylalanine Metabolism: 12, 1
- Pyruvate metabolism: 11, 13
- ATP-driven transport: 11, 5
- Nucleotides and nucleic acids: 9, 5
- Cofactor and Prosthetic Group Metabolism: 9, 9
- Amino acids and related molecules: 8, 5
- Purine metabolism: 8, 8
- Cysteine Metabolism: 8, 4
- Oxidative Phosphorylation: 8, 5
- Pentose phosphate pathway: 8, 7
- Valine, leucine, and isoleucine metabolism: 8, 0
- Valine, leucine and isoleucine degradation: 7, 5
- Citric Acid Cycle: 7, 6
- Threonine and Lysine Metabolism: 7, 6
- Methionine Metabolism: 7, 5
- Histidine metabolism: 7, 1
- Transport, Outer Membrane: 6, 0
- Glycine and Serine Metabolism: 6, 1
- Pyrimidine metabolism: 6, 4
- Folate Metabolism: 6, 4
- Butanoate metabolism: 5, 2
- Alanine and Aspartate Metabolism: 5, 4
- Starch and sucrose metabolism: 5, 5
- Aromatic Compound degradation: 5, 0
- Carbohydrate Metabolism: 4, 4
- Carbohydrates and related molecules: 4, 5
- Iron uptake and metabolism: 4, 0
- Folate biosynthesis: 4, 0
- Cell Wall/Membrane/Envelope Metabolism: 4, 4
- Sterol Biosynthesis: 4, 4
- Transport, ABC system: 3, 2
- Secondary transporters: 3, 2
- Methylglyoxal Metabolism: 3, 7
- Glycerophospholipid metabolism: 3, 3
- Transport of unknown mechanism: 3, 0
- Sulfur metabolism: 3, 0
- Galactose metabolism: 3, 2
- Glutamate metabolism: 3, 2
- Murein Biosynthesis: 3, 2
- Central Metabolism: 2, 1
- Energy Production and Conversion: 2, 3
- Riboflavin metabolism: 2, 1
- Nucleotides: 2, 1
- Murein Recycling: 2, 0
- Glycerolipid metabolism: 2, 4
- Alternate Carbon and Nitrogen source, Amines and Polyamines Metabolism: 2, 0
- Lipid Metabolism: 2, 2
- Calvin cycle/Pentose phosphate pathway: 2, 1
- Mannitol Metabolism: 2, 1
- Nicotinate and nicotinamide metabolism: 2, 2
- Biomass and maintenance functions: 2, 1
- Nitrogen metabolism: 2, 0
- TCA cycle: 2, 1
- Anaplerotic Reactions: 2, 2
- Inorganic polyphosphates metabolism: 2, 1
- Aminosugar metabolism: 2, 2
- Pantothenate and CoA biosynthesis: 1, 0
- Alanine, aspartate and glutamate metabolism: 1, 1
- Membrane Lipid Metabolism: 1, 1
- Aminosugars metabolism: 1, 0
- Purine metabolism (De novo): 1, 2
- IMP Biosynthesis: 1, 1
- Ubiquinone and other terpenoid-quinone biosynthesis: 1, 0
- ARG transport: 1, 1
- Heavy Metal Tolerance: 1, 1
- Alternate Carbon and Nitrogen source, D Amino acids Metabolism: 1, 0
- Putative Transporters: 1, 0
- Cholesterol metabolism: 1, 1
- Other: 1, 0
- Gluconeogenesis: 1, 1
- NAD Metabolism: 1, 1
- Vitamins and Cofactor Biosynthesis: 1, 1
- CoA Biosynthesis: 1, 1
- Raffinose Metabolism: 1, 1
- Fructose and mannose metabolism: 1, 1
- PEP-dependent transporter: 1, 2
- Thiamine metabolism: 1, 1
- Tryptophan metabolism: 1, 2
- Channel-type facilitator: 1, 1
- Glyoxylate and dicarboxylate metabolism: 1, 0
- Glutathione metabolism: 1, 0
- Sulfite metabolism: 1, 0
- Citrate cycle (TCA cycle): 1, 0
- Wood Ljungadhl Pathway: 1, 0
- Arginine and proline metabolism;Urea cycle and metabolism of amino groups: 1, 0
- Cofactor biosynthesis: Riboflavin biosynthesis: 1, 0
- Oxidoreduction of electron transfer metabolites: 1, 0
- Valine, leucine and isoleucine biosynthesis: 1, 0
- Cofactor and Prosthetic Group Biosynthesis, Thiamine Metabolism: 1, 0
- Intracellular demand: 1, 0

Biomass reaction Biomass reaction: 0.000223 10-Formyltetrahydrofolate + 0.513689 L-Alanine + 0.000223 S-Adenosyl-L-methionine + 0.295792 L-Arginine + 0.241055 L-Asparagine + 0.241055 L-Aspartate + 54.1248 ATP + 0.005205 Calcium + 0.005205 Chloride + 0.000576 Coenzyme A + 0.0001 Co2+ + 0.133508 CTP + 0.000709 Copper + 0.09158 L-Cysteine + 0.026166 DATP + 0.027017 DCTP + 0.027017 DGTP + 0.026166 DTTP + 0.000223 Flavin adenine dinucleotide oxidized + 0.006715 Fe2+ + 0.007808 Iron (Fe3+) + 0.26316 L-Glutamine + 0.26316 L-Glutamate + 0.612638 Glycine + 0.215096 GTP + 48.6015 H2O + 0.094738 L-Histidine + 0.290529 L-Isoleucine + 0.195193 Potassium + 0.450531 L-Leucine + 0.343161 L-Lysine + 0.153686 L-Methionine + 0.008675 Magnesium + 0.000223 5,10-Methylenetetrahydrofolate + 0.000691 Manganese + 0.0001 Menaquinol 8 + 0.001831 Nicotinamide adenine dinucleotide + 0.000447 Nicotinamide adenine dinucleotide phosphate + 0.185265 L-Phenylalanine + 0.221055 L-Proline + 0.000223 Pyridoxal 5'-phosphate + 0.000223 Riboflavin C17H20N4O6 + 0.215792 L-Serine + 0.004338 Sulfate + 0.000223 5,6,7,8-Tetrahydrofolate + 0.000223 Thiamine diphosphate + 0.253687 L-Threonine + 0.056843 L-Tryptophan + 0.137896 L-Tyrosine + 0.1 Undecaprenyl-diphospho-N-acetylmuramoyl-(N-acetylglucosamine)-L-ala-D-glu-meso-2,6-diaminopimeloyl-D-ala-D-ala + 0.144104 UTP + 0.423162 L-Valine + 0.000341 Zinc => 53.95 ADP + 53.95 H+ + 53.9457 Phosphate + 0.773903 Diphosphate